filtered-Reactions.tbl (DriesClose/Validation-PaRMMoSaHN): L-proline biosynthesis I
Organism: an organism or community that the file does not name
3 reactions and 2 genes.

- ATP + L-Glutamate ⇌ ADP + L-Glutamyl 5-phosphate in the cytosol. ATP:L-glutamate 5-phosphotransferase (EC 2.7.2.11), encoded by MAHDIM_09070.
- H+ + NADPH + L-Glutamyl 5-phosphate → Phosphate + NADP + L-Glutamate5-semialdehyde in the cytosol. L-glutamate-5-semialdehyde:NADP+ 5-oxidoreductase (phosphorylating) (EC 1.2.1.41), encoded by MAHDIM_09065.
- NADPH + L-Glutamyl 1-phosphate → Phosphate + NADP + L-Glutamate1-semialdehyde in the cytosol. (S)-4-Amino-5-oxopentanoate:NADP+ 5-oxidoreductase (EC 1.2.1.41), encoded by MAHDIM_09065.